A KEGG organism pathway
Organism: Corynebacterium pseudotuberculosis 31 (Prokaryotes > Bacteria > Actinomycetota > Corynebacterium) (part 2 of 5)
Derived from the reference map by orthology, which does not show that the pathway is active here.

[Reaction sequence 10]
7) Glycerone phosphate + D-Glyceraldehyde 3-phosphate <=> D-Fructose 1,6-bisphosphate. Reaction R01068 (fbaA), as in step 4 of reaction sequence 6.
8) D-Fructose 1,6-bisphosphate <=> D-Fructose 6-phosphate. D-Fructose 1,6-bisphosphate + H2O <=> D-Fructose 6-phosphate + Orthophosphate (R00762, EC 3.1.3.11). Catalysed by fructose-1,6-bisphosphatase II: glpX (CP31_04075).

[Reaction sequence 11]
1) D-Glyceraldehyde 3-phosphate + Pyruvate <=> 1-Deoxy-D-xylulose 5-phosphate. Pyruvate + D-Glyceraldehyde 3-phosphate <=> 1-Deoxy-D-xylulose 5-phosphate + CO2 (R05636, EC 2.2.1.7). Catalysed by 1-deoxy-D-xylulose-5-phosphate synthase: dxs (CP31_06450).
2) 1-Deoxy-D-xylulose 5-phosphate <=> 2-C-Methyl-D-erythritol 4-phosphate. 2-C-Methyl-D-erythritol 4-phosphate + NADP+ <=> 1-Deoxy-D-xylulose 5-phosphate + NADPH + H+ (R05688, EC 1.1.1.267). Catalysed by 1-deoxy-D-xylulose-5-phosphate reductoisomerase: CP31_06965.
3) 2-C-Methyl-D-erythritol 4-phosphate <=> 4-(Cytidine 5'-diphospho)-2-C-methyl-D-erythritol. 2-C-Methyl-D-erythritol 4-phosphate + CTP <=> 4-(Cytidine 5'-diphospho)-2-C-methyl-D-erythritol + Diphosphate (R05633, EC 2.7.7.60). Catalysed by 2-C-methyl-D-erythritol 4-phosphate cytidylyltransferase: CP31_09340.
4) 4-(Cytidine 5'-diphospho)-2-C-methyl-D-erythritol <=> 2-Phospho-4-(cytidine 5'-diphospho)-2-C-methyl-D-erythritol. 4-(Cytidine 5'-diphospho)-2-C-methyl-D-erythritol + ATP <=> 2-Phospho-4-(cytidine 5'-diphospho)-2-C-methyl-D-erythritol + ADP (R05634, EC 2.7.1.148). Catalysed by 4-diphosphocytidyl-2-C-methyl-D-erythritol kinase: CP31_03800.
5) 2-Phospho-4-(cytidine 5'-diphospho)-2-C-methyl-D-erythritol <=> 2-C-Methyl-D-erythritol 2,4-cyclodiphosphate. 2-Phospho-4-(cytidine 5'-diphospho)-2-C-methyl-D-erythritol <=> 2-C-Methyl-D-erythritol 2,4-cyclodiphosphate + CMP (R05637, EC 4.6.1.12). Catalysed by 2-C-methyl-D-erythritol 2,4-cyclodiphosphate synthase: CP31_09335.
6) 2-C-Methyl-D-erythritol 2,4-cyclodiphosphate <=> 1-Hydroxy-2-methyl-2-butenyl 4-diphosphate. 2-C-Methyl-D-erythritol 2,4-cyclodiphosphate + 2 Reduced ferredoxin <=> 1-Hydroxy-2-methyl-2-butenyl 4-diphosphate + H2O + 2 Oxidized ferredoxin (R08689, EC 1.17.7.1). Catalysed by (E)-4-hydroxy-3-methylbut-2-enyl-diphosphate synthase: ispG (CP31_06955). Alternatively: 1-Hydroxy-2-methyl-2-butenyl 4-diphosphate + H2O + Oxidized flavodoxin <=> 2-C-Methyl-D-erythritol 2,4-cyclodiphosphate + Reduced flavodoxin (R10859, EC 1.17.7.3). Catalysed by (E)-4-hydroxy-3-methylbut-2-enyl-diphosphate synthase: ispG.
7) 1-Hydroxy-2-methyl-2-butenyl 4-diphosphate <=> Isopentenyl diphosphate. 1-Hydroxy-2-methyl-2-butenyl 4-diphosphate + 2 Reduced ferredoxin + 2 H+ <=> Isopentenyl diphosphate + 2 Oxidized ferredoxin + H2O (R05884, EC 1.17.7.4). Catalysed by 4-hydroxy-3-methylbut-2-en-1-yl diphosphate reductase: CP31_04095.
8) Isopentenyl diphosphate <=> Dimethylallyl diphosphate (R01123, EC 5.3.3.2). Catalysed by isopentenyl-diphosphate Delta-isomerase: CP31_08090.

[Reaction sequence 12]
1) L-Glutamyl-tRNA(Glu) <=> (S)-4-Amino-5-oxopentanoate. L-Glutamyl-tRNA(Glu) + NADPH + H+ <=> (S)-4-Amino-5-oxopentanoate + tRNA(Glu) + NADP+ (R04109, EC 1.2.1.70). Catalysed by glutamyl-tRNA reductase: CP31_01670.
2) (S)-4-Amino-5-oxopentanoate <=> 5-Aminolevulinate. 5-Aminolevulinate <=> (S)-4-Amino-5-oxopentanoate (R02272, EC 5.4.3.8). Catalysed by glutamate-1-semialdehyde 2,1-aminomutase: hemL (CP31_01715).
3) 5-Aminolevulinate <=> Porphobilinogen. 2 5-Aminolevulinate <=> Porphobilinogen + 2 H2O (R00036, EC 4.2.1.24). Catalysed by porphobilinogen synthase: hemB (CP31_01685).
4) Porphobilinogen <=> Hydroxymethylbilane. 4 Porphobilinogen + H2O <=> Hydroxymethylbilane + 4 Ammonia (R00084, EC 2.5.1.61). Catalysed by hydroxymethylbilane synthase: hemC (CP31_01675).
5) Hydroxymethylbilane <=> Uroporphyrinogen III. Hydroxymethylbilane <=> Uroporphyrinogen III + H2O (R03165, EC 4.2.1.75). Catalysed by uroporphyrinogen III methyltransferase / synthase: CP31_01680.
6) Uroporphyrinogen III <=> Coproporphyrinogen III. Uroporphyrinogen III <=> Coproporphyrinogen III + 4 CO2 (R03197, EC 4.1.1.37). Catalysed by uroporphyrinogen decarboxylase: hemE (CP31_01700).
7) Coproporphyrinogen III <=> Coproporphyrin III. Coproporphyrinogen III + 3 Oxygen <=> Coproporphyrin III + 3 Hydrogen peroxide (R04178, EC 1.3.3.15). Catalysed by protoporphyrinogen/coproporphyrinogen III oxidase: CP31_01705.
8) Coproporphyrin III <=> Fe-coproporphyrin III. Fe-coproporphyrin III + 2 H+ <=> Coproporphyrin III + Fe2+ (R11329, EC 4.99.1.9). Catalysed by protoporphyrin/coproporphyrin ferrochelatase: CP31_05800.
9) Fe-coproporphyrin III <=> Heme. Fe-coproporphyrin III + 2 Hydrogen peroxide <=> Heme + 2 CO2 + 4 H2O (R11522, EC 1.3.98.5). Catalysed by hydrogen peroxide-dependent heme synthase: CP31_06435.

[Reaction sequence 13]
1) ADP <=> dADP. dADP + Thioredoxin disulfide + H2O <=> Thioredoxin + ADP (R02017, EC 1.17.4.1). Catalysed by ribonucleoside-diphosphate reductase alpha chain: nrdE (CP31_08860); ribonucleoside-diphosphate reductase beta chain: nrdF (CP31_08850), nrdF (CP31_09160).
2) dADP <=> dATP. ATP + dADP <=> ADP + dATP (R01137, EC 2.7.4.6). Catalysed by nucleoside-diphosphate kinase: CP31_08320.
3) New starting compound: GDP <=> dGDP. dGDP + Thioredoxin disulfide + H2O <=> GDP + Thioredoxin (R02019, EC 1.17.4.1). Catalysed by ribonucleoside-diphosphate reductase alpha chain: nrdE; ribonucleoside-diphosphate reductase beta chain: nrdF.
4) dGDP <=> dGTP. ATP + dGDP <=> ADP + dGTP (R01857, EC 2.7.4.6). Catalysed by nucleoside-diphosphate kinase: CP31_08320.
5) New starting compound: CDP <=> dCDP. dCDP + Thioredoxin disulfide + H2O <=> Thioredoxin + CDP (R02024, EC 1.17.4.1). Catalysed by ribonucleoside-diphosphate reductase alpha chain: nrdE; ribonucleoside-diphosphate reductase beta chain: nrdF.
6) dCDP <=> dCTP. ATP + dCDP <=> ADP + dCTP (R02326, EC 2.7.4.6). Catalysed by nucleoside-diphosphate kinase: CP31_08320.
7) New starting compound: UDP <=> dUDP. dUDP + Thioredoxin disulfide + H2O <=> Thioredoxin + UDP (R02018, EC 1.17.4.1). Catalysed by ribonucleoside-diphosphate reductase alpha chain: nrdE; ribonucleoside-diphosphate reductase beta chain: nrdF.
8) dUDP <=> dUTP. ATP + dUDP <=> ADP + dUTP (R02331, EC 2.7.4.6). Catalysed by nucleoside-diphosphate kinase: CP31_08320.

[Reaction sequence 14]
1) UDP <=> dUDP. Reaction R02018 (nrdE, nrdF), as in step 7 of reaction sequence 13.
2) dUDP <=> dUTP. Reaction R02331 (CP31_08320), as in step 8 of reaction sequence 13.
3) dUTP <=> dUMP. dUTP + H2O <=> dUMP + Diphosphate (R02100, EC 3.6.1.23). Catalysed by dUTP diphosphatase: CP31_06470.
4) dUMP <=> dTMP. dUMP + 5,10-Methylenetetrahydrofolate <=> Dihydrofolate + dTMP (R02101, EC 2.1.1.45). Catalysed by thymidylate synthase: CP31_03540. Alternatively: 5,10-Methylenetetrahydrofolate + dUMP + NADPH + H+ <=> Tetrahydrofolate + dTMP + NADP+ (R06613, EC 2.1.1.148). Catalysed by thymidylate synthase (FAD): CP31_06785.
5) dTMP <=> dTDP. ATP + dTMP <=> ADP + dTDP (R02094, EC 2.7.4.9). Catalysed by dTMP kinase: CP31_02950.
6) dTDP <=> dTTP. ATP + dTDP <=> ADP + dTTP (R02093, EC 2.7.4.6). Catalysed by nucleoside-diphosphate kinase: CP31_08320.

[Reaction sequence 15]
1) D-Fructose 6-phosphate <=> D-Glucosamine 6-phosphate. L-Glutamine + D-Fructose 6-phosphate <=> L-Glutamate + D-Glucosamine 6-phosphate (R00768, EC 2.6.1.16). Catalysed by glutamine---fructose-6-phosphate transaminase (isomerizing): glmS (CP31_07935).
2) D-Glucosamine 6-phosphate <=> alpha-D-Glucosamine 1-phosphate. alpha-D-Glucosamine 1-phosphate <=> D-Glucosamine 6-phosphate (R02060, EC 5.4.2.10). Catalysed by phosphoglucosamine mutase: CP31_02415.
3) alpha-D-Glucosamine 1-phosphate <=> N-Acetyl-alpha-D-glucosamine 1-phosphate. Acetyl-CoA + alpha-D-Glucosamine 1-phosphate <=> CoA + N-Acetyl-alpha-D-glucosamine 1-phosphate (R05332, EC 2.3.1.157). Catalysed by bifunctional UDP-N-acetylglucosamine pyrophosphorylase / glucosamine-1-phosphate N-acetyltransferase: glmU (CP31_03910).
4) N-Acetyl-alpha-D-glucosamine 1-phosphate <=> UDP-N-acetyl-alpha-D-glucosamine. UTP + N-Acetyl-alpha-D-glucosamine 1-phosphate <=> Diphosphate + UDP-N-acetyl-alpha-D-glucosamine (R00416, EC 2.7.7.23). Catalysed by bifunctional UDP-N-acetylglucosamine pyrophosphorylase / glucosamine-1-phosphate N-acetyltransferase: glmU.
5) UDP-N-acetyl-alpha-D-glucosamine <=> UDP-N-acetyl-3-(1-carboxyvinyl)-D-glucosamine. Phosphoenolpyruvate + UDP-N-acetyl-alpha-D-glucosamine <=> UDP-N-acetyl-3-(1-carboxyvinyl)-D-glucosamine + Orthophosphate (R00660, EC 2.5.1.7). Catalysed by UDP-N-acetylglucosamine 1-carboxyvinyltransferase: murA (CP31_08980).
6) UDP-N-acetyl-3-(1-carboxyvinyl)-D-glucosamine <=> UDP-N-acetylmuramate. UDP-N-acetylmuramate + NAD+ <=> UDP-N-acetyl-3-(1-carboxyvinyl)-D-glucosamine + NADH + H+ (R03191, EC 1.3.1.98). Catalysed by UDP-N-acetylmuramate dehydrogenase: CP31_01585. Alternatively: UDP-N-acetylmuramate + NADP+ <=> UDP-N-acetyl-3-(1-carboxyvinyl)-D-glucosamine + NADPH + H+ (R03192, EC 1.3.1.98). Catalysed by UDP-N-acetylmuramate dehydrogenase: CP31_01585.

[Reaction sequence 16 (genes listed for only part of it)]
1) Phosphoenolpyruvate + D-Erythrose 4-phosphate <=> 2-Dehydro-3-deoxy-D-arabino-heptonate 7-phosphate. Phosphoenolpyruvate + D-Erythrose 4-phosphate + H2O <=> 2-Dehydro-3-deoxy-D-arabino-heptonate 7-phosphate + Orthophosphate (R01826, EC 2.5.1.54). Catalysed by 3-deoxy-7-phosphoheptulonate synthase: CP31_07515.
2) 2-Dehydro-3-deoxy-D-arabino-heptonate 7-phosphate <=> 3-Dehydroquinate. 2-Dehydro-3-deoxy-D-arabino-heptonate 7-phosphate <=> 3-Dehydroquinate + Orthophosphate (R03083, EC 4.2.3.4). Catalysed by 3-dehydroquinate synthase: CP31_06135.
3) 3-Dehydroquinate <=> 3-Dehydroshikimate. 3-Dehydroquinate <=> 3-Dehydroshikimate + H2O (R03084, EC 4.2.1.10). Catalysed by 3-dehydroquinate dehydratase II: aroQ (CP31_06130).
4) 3-Dehydroshikimate <=> Shikimate. Reaction R02413. No gene is listed for this step.
5) Shikimate <=> Shikimate 3-phosphate. ATP + Shikimate <=> ADP + Shikimate 3-phosphate (R02412, EC 2.7.1.71). Catalysed by shikimate kinase: CP31_06140.
6) Shikimate 3-phosphate <=> 5-O-(1-Carboxyvinyl)-3-phosphoshikimate. Phosphoenolpyruvate + Shikimate 3-phosphate <=> Orthophosphate + 5-O-(1-Carboxyvinyl)-3-phosphoshikimate (R03460, EC 2.5.1.19). Catalysed by 3-phosphoshikimate 1-carboxyvinyltransferase: aroA (CP31_03015).
7) 5-O-(1-Carboxyvinyl)-3-phosphoshikimate <=> Chorismate. 5-O-(1-Carboxyvinyl)-3-phosphoshikimate <=> Chorismate + Orthophosphate (R01714, EC 4.2.3.5). Catalysed by chorismate synthase: aroC (CP31_06145).

[Reaction sequence 17]
1) Chorismate <=> Anthranilate. Chorismate + Ammonia <=> Anthranilate + Pyruvate + H2O (R00985, EC 4.1.3.27). Catalysed by anthranilate synthase component I: CP31_10940; anthranilate synthase component II: CP31_10945. Alternatively: Chorismate + L-Glutamine <=> Anthranilate + Pyruvate + L-Glutamate (R00986, EC 4.1.3.27). Catalysed by anthranilate synthase component I: CP31_10940; anthranilate synthase component II: CP31_10945.
2) Anthranilate <=> N-(5-Phospho-D-ribosyl)anthranilate. N-(5-Phospho-D-ribosyl)anthranilate + Diphosphate <=> Anthranilate + 5-Phospho-alpha-D-ribose 1-diphosphate (R01073, EC 2.4.2.18). Catalysed by anthranilate phosphoribosyltransferase: trpD (CP31_10950).
3) N-(5-Phospho-D-ribosyl)anthranilate <=> 1-(2-Carboxyphenylamino)-1-deoxy-D-ribulose 5-phosphate (R03509, EC 5.3.1.24). Catalysed by indole-3-glycerol phosphate synthase / phosphoribosylanthranilate isomerase: trpCF (CP31_10955); phosphoribosyl isomerase A: priA.
4) 1-(2-Carboxyphenylamino)-1-deoxy-D-ribulose 5-phosphate <=> Indoleglycerol phosphate. 1-(2-Carboxyphenylamino)-1-deoxy-D-ribulose 5-phosphate <=> Indoleglycerol phosphate + CO2 + H2O (R03508, EC 4.1.1.48). Catalysed by indole-3-glycerol phosphate synthase: trpC (CP31_07210); indole-3-glycerol phosphate synthase / phosphoribosylanthranilate isomerase: trpCF.
5) Indoleglycerol phosphate <=> L-Tryptophan. L-Serine + Indoleglycerol phosphate <=> L-Tryptophan + D-Glyceraldehyde 3-phosphate + H2O (R02722, EC 4.2.1.20). Catalysed by tryptophan synthase alpha chain: trpA (CP31_10965); tryptophan synthase beta chain: trpB (CP31_10960).

[Reaction sequence 18]
1) L-Aspartate <=> 4-Phospho-L-aspartate. Reaction R00480 (CP31_01180), as in step 1 of reaction sequence 8.
2) 4-Phospho-L-aspartate <=> L-Aspartate 4-semialdehyde. Reaction R02291 (CP31_01190), as in step 2 of reaction sequence 8.
3) L-Aspartate 4-semialdehyde <=> L-Homoserine. L-Homoserine + NAD+ <=> L-Aspartate 4-semialdehyde + NADH + H+ (R01773, EC 1.1.1.3). Catalysed by homoserine dehydrogenase: CP31_04560. Alternatively: L-Homoserine + NADP+ <=> L-Aspartate 4-semialdehyde + NADPH + H+ (R01775, EC 1.1.1.3). Catalysed by homoserine dehydrogenase: CP31_04560.
4) L-Homoserine <=> O-Phospho-L-homoserine. ATP + L-Homoserine <=> ADP + O-Phospho-L-homoserine (R01771, EC 2.7.1.39). Catalysed by homoserine kinase: CP31_04565.
5) O-Phospho-L-homoserine <=> L-Threonine. O-Phospho-L-homoserine + H2O <=> L-Threonine + Orthophosphate (R01466, EC 4.2.3.1). Catalysed by threonine synthase: CP31_07765.

[Reaction sequence 19]
1) Very-long-chain acyl-CoA <=> Very-long-chain alpha-carboxyacyl-CoA. ATP + Very-long-chain acyl-CoA + HCO3- <=> ADP + Orthophosphate + Very-long-chain alpha-carboxyacyl-CoA (R13256, EC 6.4.1.-). Catalysed by acetyl-CoA/propionyl-CoA/long-chain acyl-CoA carboxylase, biotin carboxylase, biotin carboxyl carrier protein: CP31_02780; long-chain acyl-CoA carboxylase carboxyl transferase subunit: CP31_10290; propionyl-CoA/long-chain acyl-CoA carboxylase carboxyl transferase subunit: CP31_02825, CP31_02830; acyl-CoA carboxylase epsilon subunit: CP31_02820.
2) New starting compound: Meromycolic acid <=> Meromycoloyl-[acp Pks13]. ATP + Meromycolic acid + Acyl-carrier protein <=> AMP + Diphosphate + Meromycoloyl-[acp Pks13] (R13274, EC 6.2.1.-). Catalysed by fatty acyl-AMP ligase FadD32: CP31_10300.
3) Meromycoloyl-[acp Pks13] + Very-long-chain alpha-carboxyacyl-CoA + alpha,alpha-Trehalose <=> Trehalose mycolic-beta-ketoester. Meromycoloyl-[acp] + Very-long-chain alpha-carboxyacyl-CoA + alpha,alpha-Trehalose <=> Trehalose mycolic-beta-ketoester + CoA + CO2 + Acyl-carrier protein (R13275). Catalysed by polyketide synthase 13: CP31_10295.
4) Trehalose mycolic-beta-ketoester <=> Trehalose monomycolate. Trehalose monomycolate + NADP+ <=> Trehalose mycolic-beta-ketoester + NADPH + H+ (R13276). Catalysed by mycolic acid reductase: CP31_08535.
5) Trehalose monomycolate <=> Trehalose dimycolate. 2 Trehalose monomycolate <=> alpha,alpha-Trehalose + Trehalose dimycolate (R13277, EC 2.3.1.122). Catalysed by diacylglycerol O-acyltransferase / trehalose O-mycolyltransferase / mycolyltransferase Ag85: CP31_09255, CP31_10325.
6) From the product of step 4: Trehalose monomycolate <=> mAGP. Trehalose monomycolate + AGP <=> alpha,alpha-Trehalose + mAGP (R13278, EC 2.3.1.-). Catalysed by diacylglycerol O-acyltransferase / trehalose O-mycolyltransferase / mycolyltransferase Ag85: CP31_09255, CP31_10325.
7) From the product of step 4: Trehalose monomycolate + D-Glucose <=> Glucose monomycolate. Trehalose monomycolate + D-Glucose <=> alpha,alpha-Trehalose + Glucose monomycolate (R13280, EC 2.3.1.-). Catalysed by diacylglycerol O-acyltransferase / trehalose O-mycolyltransferase / mycolyltransferase Ag85: CP31_09255, CP31_10325.

[Reaction sequence 20]
1) L-Glutamate <=> N-Acetyl-L-glutamate. Acetyl-CoA + L-Glutamate <=> CoA + N-Acetyl-L-glutamate (R00259, EC 2.3.1.1). Catalysed by glutamate N-acetyltransferase / amino-acid N-acetyltransferase: argJ (CP31_05175); N-acetylglutamate synthase: CP31_09650.
2) N-Acetyl-L-glutamate <=> N-Acetyl-L-glutamate 5-phosphate. ATP + N-Acetyl-L-glutamate <=> ADP + N-Acetyl-L-glutamate 5-phosphate (R02649, EC 2.7.2.8). Catalysed by acetylglutamate kinase: argB (CP31_05180).
3) N-Acetyl-L-glutamate 5-phosphate <=> N-Acetyl-L-glutamate 5-semialdehyde. N-Acetyl-L-glutamate 5-semialdehyde + Orthophosphate + NADP+ <=> N-Acetyl-L-glutamate 5-phosphate + NADPH + H+ (R03443, EC 1.2.1.38). Catalysed by N-acetyl-gamma-glutamyl-phosphate reductase: CP31_05170.
4) N-Acetyl-L-glutamate 5-semialdehyde <=> N-Acetylornithine. N-Acetylornithine + 2-Oxoglutarate <=> N-Acetyl-L-glutamate 5-semialdehyde + L-Glutamate (R02283, EC 2.6.1.11). Catalysed by acetylornithine/N-succinyldiaminopimelate aminotransferase: CP31_05185.
5) N-Acetylornithine <=> L-Ornithine. N-Acetylornithine + L-Glutamate <=> L-Ornithine + N-Acetyl-L-glutamate (R02282, EC 2.3.1.35). Catalysed by glutamate N-acetyltransferase / amino-acid N-acetyltransferase: argJ.

[Reaction sequence 21]
1) IMP <=> Xanthosine 5'-phosphate. IMP + NAD+ + H2O <=> Xanthosine 5'-phosphate + NADH + H+ (R01130, EC 1.1.1.205). Catalysed by IMP dehydrogenase: guaB (CP31_02510), CP31_02515.
2) Xanthosine 5'-phosphate <=> GMP. ATP + Xanthosine 5'-phosphate + Ammonia <=> AMP + Diphosphate + GMP (R01230, EC 6.3.5.2). Catalysed by GMP synthase (glutamine-hydrolysing): guaA (CP31_02525), CP31_05825. Alternatively: ATP + Xanthosine 5'-phosphate + L-Glutamine + H2O <=> AMP + Diphosphate + GMP + L-Glutamate (R01231, EC 6.3.5.2). Catalysed by GMP synthase (glutamine-hydrolysing): guaA, CP31_05825.
3) GMP <=> GDP. ATP + GMP <=> ADP + GDP (R00332, EC 2.7.4.8). Catalysed by guanylate kinase: CP31_06055.
4) GDP <=> GTP. ATP + GDP <=> ADP + GTP (R00330, EC 2.7.4.6). Catalysed by nucleoside-diphosphate kinase: CP31_08320.

[Reaction sequence 22]
1) Pantothenate <=> D-4'-Phosphopantothenate. ATP + Pantothenate <=> ADP + D-4'-Phosphopantothenate (R03018, EC 2.7.1.33). Catalysed by type I pantothenate kinase: CP31_04020.
2) D-4'-Phosphopantothenate <=> (R)-4'-Phosphopantothenoyl-L-cysteine. CTP + D-4'-Phosphopantothenate + L-Cysteine <=> CMP + Diphosphate + (R)-4'-Phosphopantothenoyl-L-cysteine (R04231, EC 6.3.2.5). Catalysed by phosphopantothenoylcysteine decarboxylase / phosphopantothenate---cysteine ligase: coaBC (CP31_06045).
3) (R)-4'-Phosphopantothenoyl-L-cysteine <=> Pantetheine 4'-phosphate. (R)-4'-Phosphopantothenoyl-L-cysteine <=> Pantetheine 4'-phosphate + CO2 (R03269, EC 4.1.1.36). Catalysed by phosphopantothenoylcysteine decarboxylase / phosphopantothenate---cysteine ligase: coaBC.
4) Pantetheine 4'-phosphate <=> Dephospho-CoA. ATP + Pantetheine 4'-phosphate <=> Diphosphate + Dephospho-CoA (R03035, EC 2.7.7.3). Catalysed by pantetheine-phosphate adenylyltransferase: coaD (CP31_05010).
5) Dephospho-CoA <=> CoA. ATP + Dephospho-CoA <=> ADP + CoA (R00130, EC 2.7.1.24). Catalysed by dephospho-CoA kinase: CP31_05095.

[Reaction sequence 23]
1) Pimeloyl-[acyl-carrier protein] <=> 8-Amino-7-oxononanoate. Pimeloyl-[acyl-carrier protein] + L-Alanine <=> 8-Amino-7-oxononanoate + Acyl-carrier protein + CO2 (R10124, EC 2.3.1.47). Catalysed by 8-amino-7-oxononanoate synthase: CP31_06330.
2) New starting compound: Pimeloyl-CoA <=> 8-Amino-7-oxononanoate. Pimeloyl-CoA + L-Alanine <=> 8-Amino-7-oxononanoate + CoA + CO2 (R03210, EC 2.3.1.47). Catalysed by 8-amino-7-oxononanoate synthase: CP31_06330.
3) 8-Amino-7-oxononanoate <=> 7,8-Diaminononanoate. S-Adenosyl-L-methionine + 8-Amino-7-oxononanoate <=> S-Adenosyl-4-methylthio-2-oxobutanoate + 7,8-Diaminononanoate (R03231, EC 2.6.1.62). Catalysed by adenosylmethionine---8-amino-7-oxononanoate aminotransferase: CP31_05305.
4) 7,8-Diaminononanoate <=> Dethiobiotin. ATP + 7,8-Diaminononanoate + CO2 <=> ADP + Orthophosphate + Dethiobiotin (R03182, EC 6.3.3.3). Catalysed by dethiobiotin synthetase: CP31_05295, bioD (CP31_05310).
5) Dethiobiotin <=> Biotin. Dethiobiotin + Sulfur donor + 2 S-Adenosyl-L-methionine + 2 e- + 2 H+ <=> Biotin + 2 L-Methionine + 2 5'-Deoxyadenosine (R01078, EC 2.8.1.6). Catalysed by biotin synthase: bioB (CP31_00360), bioB (CP31_04935).

[Reaction sequence 24]
1) Decaprenol phosphate + UDP-N-acetyl-D-glucosamine <=> GlcNAc-pyrophosphoryldecaprenol. UDP-N-acetyl-D-glucosamine + Decaprenol phosphate <=> UMP + GlcNAc-pyrophosphoryldecaprenol (R12075, EC 2.7.8.35). Catalysed by UDP-GlcNAc:undecaprenyl-phosphate/decaprenyl-phosphate GlcNAc-1-phosphate transferase: CP31_04600.
2) GlcNAc-pyrophosphoryldecaprenol + dTDP-L-rhamnose <=> Rhamnosyl-N-acetyl-glucosaminyl-decaprenyl diphosphate. dTDP-L-rhamnose + GlcNAc-pyrophosphoryldecaprenol <=> dTDP + Rhamnosyl-N-acetyl-glucosaminyl-decaprenyl diphosphate (R12077, EC 2.4.1.289). Catalysed by N-acetylglucosaminyl-diphospho-decaprenol L-rhamnosyltransferase: CP31_02890.
3) Rhamnosyl-N-acetyl-glucosaminyl-decaprenyl diphosphate + UDP-alpha-D-galactofuranose <=> Glycolipid 3. UDP-alpha-D-galactofuranose + Rhamnosyl-N-acetyl-glucosaminyl-decaprenyl diphosphate <=> UDP + Glycolipid 3 (R12078, EC 2.4.1.287). Catalysed by rhamnopyranosyl-N-acetylglucosaminyl-diphospho-decaprenol beta-1,3/1,4-galactofuranosyltransferase: CP31_00605.
4) Glycolipid 3 <=> Glycolipid 4. UDP-alpha-D-galactofuranose + Glycolipid 3 <=> UDP + Glycolipid 4 (R12079, EC 2.4.1.287). Catalysed by rhamnopyranosyl-N-acetylglucosaminyl-diphospho-decaprenol beta-1,3/1,4-galactofuranosyltransferase: CP31_00605.
5) Glycolipid 4 <=> Glycolipid 5. UDP-alpha-D-galactofuranose + Glycolipid 4 <=> UDP + Glycolipid 5 (R12080, EC 2.4.1.288). Catalysed by galactofuranosylgalactofuranosylrhamnosyl-N-acetylglucosaminyl-diphospho-decaprenol beta-1,5/1,6-galactofuranosyltransferase: CP31_10345.

[Reaction sequence 25]
1) IMP <=> N6-(1,2-Dicarboxyethyl)-AMP. GTP + IMP + L-Aspartate <=> GDP + Orthophosphate + N6-(1,2-Dicarboxyethyl)-AMP (R01135, EC 6.3.4.4). Catalysed by adenylosuccinate synthase: CP31_09780.
2) N6-(1,2-Dicarboxyethyl)-AMP <=> AMP. N6-(1,2-Dicarboxyethyl)-AMP <=> Fumarate + AMP (R01083, EC 4.3.2.2). Catalysed by adenylosuccinate lyase: CP31_09205.
3) AMP <=> ADP. ATP + AMP <=> 2 ADP (R00127, EC 2.7.4.3). Catalysed by adenylate kinase: CP31_02310.
4) ADP <=> ATP. ATP + NDP <=> ADP + Nucleoside triphosphate (R00331, EC 2.7.4.6). Catalysed by nucleoside-diphosphate kinase: CP31_08320.

[Reaction sequence 26]
1) Tetrahydrofolate <=> 5,10-Methylenetetrahydrofolate. 5,10-Methylenetetrahydrofolate + Glycine + H2O <=> Tetrahydrofolate + L-Serine (R00945, EC 2.1.2.1). Catalysed by glycine hydroxymethyltransferase: CP31_04025.
2) 5,10-Methylenetetrahydrofolate <=> 5,10-Methenyltetrahydrofolate. 5,10-Methylenetetrahydrofolate + NADP+ <=> 5,10-Methenyltetrahydrofolate + NADPH (R01220, EC 1.5.1.5). Catalysed by methylenetetrahydrofolate dehydrogenase (NADP+) / methenyltetrahydrofolate cyclohydrolase: CP31_02625.
3) 5,10-Methenyltetrahydrofolate <=> 10-Formyltetrahydrofolate. 5,10-Methenyltetrahydrofolate + H2O <=> 10-Formyltetrahydrofolate + H+ (R01655, EC 3.5.4.9). Catalysed by methylenetetrahydrofolate dehydrogenase (NADP+) / methenyltetrahydrofolate cyclohydrolase: CP31_02625.
4) 10-Formyltetrahydrofolate <=> Tetrahydrofolate. Tetrahydrofolate + Formate + ATP <=> ADP + Orthophosphate + 10-Formyltetrahydrofolate (R00943, EC 6.3.4.3). Catalysed by formate--tetrahydrofolate ligase: CP31_05635.

[Reaction sequence 27]
1) alpha-D-Glucose <=> alpha-D-Glucose 6-phosphate. Reaction R01786 (CP31_07535, CP31_10835), as in step 1 of reaction sequence 6. Alternatively: Reaction R02189 (CP31_06490), as in step 1 of reaction sequence 6.
2) alpha-D-Glucose 6-phosphate <=> D-Glucose 1-phosphate. D-Glucose 1-phosphate <=> alpha-D-Glucose 6-phosphate (R00959, EC 5.4.2.2). Catalysed by phosphoglucomutase: CP31_08935.
3) D-Glucose 1-phosphate <=> UDP-glucose. UTP + D-Glucose 1-phosphate <=> Diphosphate + UDP-glucose (R00289, EC 2.7.7.9). Catalysed by UTP--glucose-1-phosphate uridylyltransferase: CP31_03715.

[Reaction sequence 28]
1) Glycine + Lipoylprotein <=> [Protein]-S8-aminomethyldihydrolipoyllysine + CO2 (R03425, EC 1.4.4.2). Catalysed by glycine cleavage system P protein (glycine dehydrogenase): gcvP (CP31_07635).
2) [Protein]-S8-aminomethyldihydrolipoyllysine + Tetrahydrofolate <=> Dihydrolipoylprotein + 5,10-Methylenetetrahydrofolate + Ammonia (R04125, EC 2.1.2.10). Catalysed by glycine cleavage system T protein (aminomethyltransferase): gcvT (CP31_07640).
3) Dihydrolipoylprotein <=> Lipoylprotein. Dihydrolipoylprotein + NAD+ <=> Lipoylprotein + NADH + H+ (R03815, EC 1.8.1.4). Catalysed by dihydrolipoyl dehydrogenase: lpdA.
4) From the substrate of step 2: Glycine + Tetrahydrofolate <=> Ammonia + 5,10-Methylenetetrahydrofolate. Glycine + Tetrahydrofolate + NAD+ <=> 5,10-Methylenetetrahydrofolate + Ammonia + CO2 + NADH + H+ (R01221, EC 1.4.1.27). Catalysed by glycine cleavage system P protein (glycine dehydrogenase): gcvP; dihydrolipoyl dehydrogenase: lpdA; glycine cleavage system T protein (aminomethyltransferase): gcvT; glycine cleavage system H protein: gcvH (CP31_07645).

[Reaction sequence 29]
1) D-Galactose <=> alpha-D-Galactose (R10619, EC 5.1.3.3). Catalysed by aldose 1-epimerase: CP31_04420.
2) alpha-D-Galactose <=> alpha-D-Galactose 1-phosphate. ATP + alpha-D-Galactose <=> ADP + alpha-D-Galactose 1-phosphate (R01092, EC 2.7.1.6). Catalysed by galactokinase: galK (CP31_04440), CP31_07810.
3) alpha-D-Galactose 1-phosphate + UDP-glucose <=> UDP-alpha-D-galactose + D-Glucose 1-phosphate. UDP-glucose + alpha-D-Galactose 1-phosphate <=> D-Glucose 1-phosphate + UDP-alpha-D-galactose (R00955, EC 2.7.7.12). Catalysed by UDPglucose--hexose-1-phosphate uridylyltransferase: galT (CP31_04435).
4) UDP-alpha-D-galactose <=> UDP-glucose. UDP-glucose <=> UDP-alpha-D-galactose (R00291, EC 5.1.3.2). Catalysed by UDP-glucose 4-epimerase: galE (CP31_06540).

[Reaction sequence 30]
1) 3-Methyl-2-oxobutanoic acid + Acetyl-CoA <=> alpha-Isopropylmalate. alpha-Isopropylmalate + CoA <=> Acetyl-CoA + 3-Methyl-2-oxobutanoic acid + H2O (R01213, EC 2.3.3.13). Catalysed by 2-isopropylmalate synthase: leuA (CP31_01130).
2) alpha-Isopropylmalate => (2R,3S)-3-Isopropylmalate. alpha-Isopropylmalate <=> 2-Isopropylmaleate + H2O (R03968, EC 4.2.1.33). Catalysed by 3-isopropylmalate/(R)-2-methylmalate dehydratase large subunit: leuC (CP31_04950); 3-isopropylmalate/(R)-2-methylmalate dehydratase small subunit: leuD (CP31_04955). Then: (2R,3S)-3-Isopropylmalate <=> 2-Isopropylmaleate + H2O (R04001, EC 4.2.1.33). Catalysed by 3-isopropylmalate/(R)-2-methylmalate dehydratase large subunit: leuC; 3-isopropylmalate/(R)-2-methylmalate dehydratase small subunit: leuD.
3) (2R,3S)-3-Isopropylmalate <=> 4-Methyl-2-oxopentanoate. (2R,3S)-3-Isopropylmalate + NAD+ <=> (2S)-2-Isopropyl-3-oxosuccinate + NADH + H+ (R04426, EC 1.1.1.85). Catalysed by 3-isopropylmalate dehydrogenase: CP31_04875. Then: 4-Methyl-2-oxopentanoate + CO2 <=> (2S)-2-Isopropyl-3-oxosuccinate (R01652). Non-enzymatic.

[Reaction sequence 31]
1) D-Glucose 1-phosphate <=> dTDP-glucose. dTTP + D-Glucose 1-phosphate <=> Diphosphate + dTDP-glucose (R02328, EC 2.7.7.24). Catalysed by glucose-1-phosphate thymidylyltransferase: rfbA (CP31_01475).
2) dTDP-glucose <=> dTDP-4-oxo-6-deoxy-D-glucose. dTDP-glucose <=> dTDP-4-oxo-6-deoxy-D-glucose + H2O (R06513, EC 4.2.1.46). Catalysed by dTDP-glucose 4,6-dehydratase: rfbB (CP31_01485).
3) dTDP-4-oxo-6-deoxy-D-glucose <=> dTDP-4-dehydro-beta-L-rhamnose (R06514, EC 5.1.3.13). Catalysed by dTDP-4-dehydrorhamnose 3,5-epimerase/reductase: rfbD (CP31_01480).
4) dTDP-4-dehydro-beta-L-rhamnose <=> dTDP-L-rhamnose. dTDP-L-rhamnose + NADP+ <=> dTDP-4-dehydro-beta-L-rhamnose + NADPH + H+ (R02777, EC 1.1.1.133). Catalysed by dTDP-4-dehydrorhamnose 3,5-epimerase/reductase: rfbD.

[Reaction sequence 32]
1) Octanoyl-[acp] <=> [Lipoyl-carrier protein E2]-N6-octanoyl-L-lysine. Octanoyl-[acp] + Lipoyl-carrier protein E2 <=> [Lipoyl-carrier protein E2]-N6-octanoyl-L-lysine + Acyl-carrier protein (R12427, EC 2.3.1.181). Catalysed by lipoyl(octanoyl) transferase: lipB (CP31_07655).
2) [Lipoyl-carrier protein E2]-N6-octanoyl-L-lysine <=> Enzyme N6-(dihydrolipoyl)lysine. [Lipoyl-carrier protein E2]-N6-octanoyl-L-lysine + [Fe-S] cluster scaffold protein carrying a [4Fe-4S]2+ cluster + 2 S-Adenosyl-L-methionine + 2 Reduced [2Fe-2S] ferredoxin + 8 H+ <=> Enzyme N6-(dihydrolipoyl)lysine + [Fe-S] cluster scaffold protein + 2 Hydrogen sulfide + 4 Fe2+ + 2 L-Methionine + 2 5'-Deoxyadenosine + 2 Oxidized [2Fe-2S] ferredoxin (R12423, EC 2.8.1.8). Catalysed by lipoyl synthase: lipA (CP31_07660).
3) From the substrate of step 1: Octanoyl-[acp] <=> [Glycine cleavage system H]-N6-octanoyl-L-lysine. Octanoyl-[acp] + Glycine cleavage system H <=> [Glycine cleavage system H]-N6-octanoyl-L-lysine + Acyl-carrier protein (R12428, EC 2.3.1.181). Catalysed by lipoyl(octanoyl) transferase: lipB.
4) [Glycine cleavage system H]-N6-octanoyl-L-lysine <=> Dihydrolipoylprotein. [Glycine cleavage system H]-N6-octanoyl-L-lysine + [Fe-S] cluster scaffold protein carrying a [4Fe-4S]2+ cluster + 2 S-Adenosyl-L-methionine + 2 Reduced [2Fe-2S] ferredoxin + 8 H+ <=> Dihydrolipoylprotein + [Fe-S] cluster scaffold protein + 2 Hydrogen sulfide + 4 Fe2+ + 2 L-Methionine + 2 5'-Deoxyadenosine + 2 Oxidized [2Fe-2S] ferredoxin (R12424, EC 2.8.1.8). Catalysed by lipoyl synthase: lipA.

[Reaction sequence 33]
1) 3-Phospho-D-glycerate <=> 3-Phosphonooxypyruvate. 3-Phospho-D-glycerate + NAD+ <=> 3-Phosphonooxypyruvate + NADH + H+ (R01513, EC 1.1.1.95). Catalysed by D-3-phosphoglycerate dehydrogenase / 2-oxoglutarate reductase: CP31_04870.
2) 3-Phosphonooxypyruvate <=> O-Phospho-L-serine. O-Phospho-L-serine + 2-Oxoglutarate <=> 3-Phosphonooxypyruvate + L-Glutamate (R04173, EC 2.6.1.52). Catalysed by phosphoserine aminotransferase: serC (CP31_03395).
3) O-Phospho-L-serine <=> L-Serine. O-Phospho-L-serine + H2O <=> L-Serine + Orthophosphate (R00582, EC 3.1.3.3). Catalysed by phosphoserine phosphatase: serB (CP31_08730).

[Reaction sequence 34]
1) Dimethylallyl diphosphate + Isopentenyl diphosphate <=> Geranyl diphosphate. Dimethylallyl diphosphate + Isopentenyl diphosphate <=> Diphosphate + Geranyl diphosphate (R01658, EC 2.5.1.1). Catalysed by geranylgeranyl diphosphate synthase, type I: CP31_07495.
2) Geranyl diphosphate + Isopentenyl diphosphate <=> trans,trans-Farnesyl diphosphate. Geranyl diphosphate + Isopentenyl diphosphate <=> Diphosphate + trans,trans-Farnesyl diphosphate (R02003, EC 2.5.1.10). Catalysed by geranylgeranyl diphosphate synthase, type I: CP31_07495.
3) trans,trans-Farnesyl diphosphate + Isopentenyl diphosphate <=> Geranylgeranyl diphosphate. trans,trans-Farnesyl diphosphate + Isopentenyl diphosphate <=> Diphosphate + Geranylgeranyl diphosphate (R02061, EC 2.5.1.29). Catalysed by geranylgeranyl diphosphate synthase, type I: CP31_07495.

The pathway described above: Metabolic pathways - Corynebacterium pseudotuberculosis 31
KEGG pathway cop01100
